Pathway: Carbon metabolism - Sphingobium xenophagum
KEGG pathway shyd01200
Organism: Sphingobium xenophagum (Prokaryotes > Bacteria > Alphaproteobacteria > Sphingobium)
The steps and any description are KEGG's general ones. This genome's genes are matched to them by orthology.
Class: Pathway map

Carbon metabolism is the most basic aspect of life. This map presents an overall view of central carbon metabolism, where the number of carbons is shown for each compound denoted by a circle, excluding a cofactor (CoA, CoM, THF, or THMPT) that is replaced by an asterisk. The map contains carbon utilization pathways of glycolysis (map00010), pentose phosphate pathway (map00030), and citrate cycle (map00020), and six known carbon fixation pathways (map00710 and map00720) as well as some pathways of methane metabolism (map00680). The six carbon fixation pathways are: (1) reductive pentose phosphate cycle (Calvin cycle) in plants and cyanobacteria that perform oxygenic photosynthesis, (2) reductive citrate cycle in photosynthetic green sulfur bacteria and some chemolithoautotrophs, (3) 3-hydroxypropionate bi-cycle in photosynthetic green nonsulfur bacteria, two variants of 4-hydroxybutyrate pathways in Crenarchaeota called (4) hydroxypropionate-hydroxybutyrate cycle and (5) dicarboxylate-hydroxybutyrate cycle, and (6) reductive acetyl-CoA pathway in methanogenic bacteria.

Citrate cycle (TCA cycle, Krebs cycle) (module M00009, complete in this genome):
1) Acetyl-CoA + Oxaloacetate <=> Citrate. Citrate + CoA <=> Acetyl-CoA + H2O + Oxaloacetate (R00351, EC 2.3.3.1, 2.3.3.5). Catalysed by citrate synthase: CJD35_14330; 2-methylcitrate synthase: CJD35_17045.
2) Citrate => Isocitrate. Citrate <=> cis-Aconitate + H2O (R01325, EC 4.2.1.3). Catalysed by aconitate hydratase 2 / 2-methylisocitrate dehydratase: CJD35_01050; aconitate hydratase A / 2-methylisocitrate dehydratase: acnA (CJD35_17035). Then: Isocitrate <=> cis-Aconitate + H2O (R01900, EC 4.2.1.3). Catalysed by aconitate hydratase 2 / 2-methylisocitrate dehydratase: CJD35_01050; aconitate hydratase A / 2-methylisocitrate dehydratase: acnA. Alternatively: Citrate <=> Isocitrate (R01324, EC 4.2.1.3). Catalysed by aconitate hydratase 2 / 2-methylisocitrate dehydratase: CJD35_01050; aconitate hydratase A / 2-methylisocitrate dehydratase: acnA.
3) Isocitrate => 2-Oxoglutarate. Isocitrate + NADP+ <=> Oxalosuccinate + NADPH + H+ (R01899, EC 1.1.1.42). Catalysed by isocitrate dehydrogenase: CJD35_01550. Then: Oxalosuccinate <=> 2-Oxoglutarate + CO2 (R00268, EC 1.1.1.42). Catalysed by isocitrate dehydrogenase: CJD35_01550. Alternatively: Isocitrate + NADP+ <=> 2-Oxoglutarate + CO2 + NADPH + H+ (R00267, EC 1.1.1.42). Catalysed by isocitrate dehydrogenase: CJD35_01550.
4) 2-Oxoglutarate + Enzyme N6-(lipoyl)lysine => [Dihydrolipoyllysine-residue succinyltransferase] S-succinyldihydrolipoyllysine. 2-Oxoglutarate + Thiamin diphosphate <=> 3-Carboxy-1-hydroxypropyl-ThPP + CO2 (R00621, EC 1.2.4.2). Catalysed by 2-oxoglutarate dehydrogenase E1 component: CJD35_01600. Then: 3-Carboxy-1-hydroxypropyl-ThPP + Enzyme N6-(lipoyl)lysine <=> [Dihydrolipoyllysine-residue succinyltransferase] S-succinyldihydrolipoyllysine + Thiamin diphosphate (R03316, EC 1.2.4.2). Catalysed by 2-oxoglutarate dehydrogenase E1 component: CJD35_01600. Alternatively: 2-Oxoglutarate + Enzyme N6-(lipoyl)lysine <=> [Dihydrolipoyllysine-residue succinyltransferase] S-succinyldihydrolipoyllysine + CO2 (R01700, EC 1.2.4.2). Catalysed by 2-oxoglutarate dehydrogenase E1 component: CJD35_01600.
5) [Dihydrolipoyllysine-residue succinyltransferase] S-succinyldihydrolipoyllysine => Succinyl-CoA + Enzyme N6-(dihydrolipoyl)lysine. Succinyl-CoA + Enzyme N6-(dihydrolipoyl)lysine <=> CoA + [Dihydrolipoyllysine-residue succinyltransferase] S-succinyldihydrolipoyllysine (R02570, EC 2.3.1.61). Catalysed by 2-oxoglutarate dehydrogenase E2 component (dihydrolipoamide succinyltransferase): CJD35_01595.
6) Enzyme N6-(dihydrolipoyl)lysine => Enzyme N6-(lipoyl)lysine. Enzyme N6-(dihydrolipoyl)lysine + NAD+ <=> Enzyme N6-(lipoyl)lysine + NADH + H+ (R07618, EC 1.8.1.4). Catalysed by dihydrolipoyl dehydrogenase: lpdA (CJD35_01585), lpdA (CJD35_13410), lpdA (CJD35_19875).
7) Succinyl-CoA <=> Succinate. ATP + Succinate + CoA <=> ADP + Orthophosphate + Succinyl-CoA (R00405, EC 6.2.1.5). Catalysed by succinyl-CoA synthetase alpha subunit: CJD35_01605; succinyl-CoA synthetase beta subunit: CJD35_11610.
8) Succinate <=> Fumarate. Quinone + Succinate <=> Hydroquinone + Fumarate (R02164, EC 1.3.5.1). Catalysed by succinate dehydrogenase flavoprotein subunit: CJD35_01970; succinate dehydrogenase iron-sulfur subunit: CJD35_01625; succinate dehydrogenase cytochrome b subunit: sdhC (CJD35_01980); succinate dehydrogenase membrane anchor subunit: sdhD (CJD35_01975).
9) Fumarate <=> (S)-Malate. (S)-Malate <=> Fumarate + H2O (R01082, EC 4.2.1.2). Catalysed by fumarate hydratase, class I: CJD35_03520; fumarate hydratase, class II: fumC (CJD35_08460).
10) (S)-Malate <=> Oxaloacetate. (S)-Malate + NAD+ <=> Oxaloacetate + NADH + H+ (R00342, EC 1.1.1.37). Catalysed by malate dehydrogenase: mdh (CJD35_01610).

Glycolysis, core module involving three-carbon compounds (module M00002, complete in this genome):
1) Glycerone phosphate <=> D-Glyceraldehyde 3-phosphate. D-Glyceraldehyde 3-phosphate <=> Glycerone phosphate (R01015, EC 5.3.1.1). Catalysed by triosephosphate isomerase (TIM): CJD35_01290.
2) D-Glyceraldehyde 3-phosphate <=> 3-Phospho-D-glyceroyl phosphate. D-Glyceraldehyde 3-phosphate + Orthophosphate + NAD+ <=> 3-Phospho-D-glyceroyl phosphate + NADH + H+ (R01061, EC 1.2.1.12). Catalysed by glyceraldehyde 3-phosphate dehydrogenase (phosphorylating): gap (CJD35_13250).
3) 3-Phospho-D-glyceroyl phosphate <=> 3-Phospho-D-glycerate. ATP + 3-Phospho-D-glycerate <=> ADP + 3-Phospho-D-glyceroyl phosphate (R01512, EC 2.7.2.3). Catalysed by phosphoglycerate kinase: pgk (CJD35_13245).
4) 3-Phospho-D-glycerate <=> 2-Phospho-D-glycerate. 2-Phospho-D-glycerate <=> 3-Phospho-D-glycerate (R01518, EC 5.4.2.11). Catalysed by 2,3-bisphosphoglycerate-dependent phosphoglycerate mutase: gpmA (CJD35_00955).
5) 2-Phospho-D-glycerate <=> Phosphoenolpyruvate. 2-Phospho-D-glycerate <=> Phosphoenolpyruvate + H2O (R00658, EC 4.2.1.11). Catalysed by enolase 1/2/3: CJD35_14815.
6) Phosphoenolpyruvate => Pyruvate. ATP + Pyruvate <=> ADP + Phosphoenolpyruvate (R00200, EC 2.7.1.40). Catalysed by pyruvate kinase: pyk (CJD35_02025).

Methylcitrate cycle (module M00982, complete in this genome):
1) Oxaloacetate + Propanoyl-CoA <=> 2-Methylcitrate. 2-Methylcitrate + CoA <=> Propanoyl-CoA + Oxaloacetate + H2O (R00931, EC 2.3.3.5). Catalysed by 2-methylcitrate synthase: CJD35_17045.
2) 2-Methylcitrate => 2-Methyl-trans-aconitate. 2-Methylcitrate <=> 2-Methyl-trans-aconitate + H2O (R11263, EC 4.2.1.117). Catalysed by 2-methylcitrate dehydratase (2-methyl-trans-aconitate forming): acnD (CJD35_17060).
3) 2-Methyl-trans-aconitate <=> (Z)-But-2-ene-1,2,3-tricarboxylate (R11264, EC 5.3.3.-). Catalysed by 2-methylaconitate isomerase: prpF (CJD35_17055).
4) (Z)-But-2-ene-1,2,3-tricarboxylate <=> (2S,3R)-3-Hydroxybutane-1,2,3-tricarboxylate. (2S,3R)-3-Hydroxybutane-1,2,3-tricarboxylate <=> (Z)-But-2-ene-1,2,3-tricarboxylate + H2O (R04425, EC 4.2.1.99). Catalysed by aconitate hydratase 2 / 2-methylisocitrate dehydratase: CJD35_01050; aconitate hydratase A / 2-methylisocitrate dehydratase: acnA.
5) (2S,3R)-3-Hydroxybutane-1,2,3-tricarboxylate <=> Succinate. (2S,3R)-3-Hydroxybutane-1,2,3-tricarboxylate <=> Pyruvate + Succinate (R00409, EC 4.1.3.30). Catalysed by isocitrate/methylisocitrate lyase: CJD35_02140; methylisocitrate lyase: prpB (CJD35_17040).
6) Succinate <=> Fumarate. Reaction R02164 (CJD35_01970, CJD35_01625, sdhC, sdhD), as in step 8 of module M00009.
7) Fumarate <=> (S)-Malate. Reaction R01082 (CJD35_03520, fumC), as in step 9 of module M00009.
8) (S)-Malate <=> Oxaloacetate. Reaction R00342 (mdh), as in step 10 of module M00009.

Glyoxylate cycle (module M00012, complete in this genome):
1) Acetyl-CoA + Oxaloacetate <=> Citrate. Reaction R00351 (CJD35_14330, CJD35_17045), as in step 1 of module M00009.
2) Citrate => cis-Aconitate. Reaction R01325 (CJD35_01050, acnA), as in step 2 of module M00009.
3) cis-Aconitate => Isocitrate. Reaction R01900 (CJD35_01050, acnA), as in step 2 of module M00009.
4) Isocitrate => Glyoxylate. Isocitrate <=> Succinate + Glyoxylate (R00479, EC 4.1.3.1). Catalysed by isocitrate/methylisocitrate lyase: CJD35_02140.
5) Acetyl-CoA + Glyoxylate => (S)-Malate. (S)-Malate + CoA <=> Acetyl-CoA + H2O + Glyoxylate (R00472, EC 2.3.3.9). Catalysed by malate synthase: CJD35_14470. Alternatively: L-Malyl-CoA <=> Acetyl-CoA + Glyoxylate (R00473). No gene is listed for this reaction. Then: L-Malyl-CoA + H2O <=> (S)-Malate + CoA (R10612, EC 3.1.2.30). Catalysed by (3S)-malyl-CoA thioesterase: CJD35_07870.
6) (S)-Malate <=> Oxaloacetate. Reaction R00342 (mdh), as in step 10 of module M00009.

Pentose phosphate pathway, non-oxidative phase, fructose-6P => ribose-5P (module M00007, complete in this genome):
1) D-Fructose 6-phosphate + D-Glyceraldehyde 3-phosphate <=> D-Erythrose 4-phosphate + D-Xylulose 5-phosphate (R01067, EC 2.2.1.1). Catalysed by transketolase: tkt (CJD35_13255).
2) D-Erythrose 4-phosphate + D-Fructose 6-phosphate <=> Sedoheptulose 7-phosphate + D-Glyceraldehyde 3-phosphate. Sedoheptulose 7-phosphate + D-Glyceraldehyde 3-phosphate <=> D-Erythrose 4-phosphate + D-Fructose 6-phosphate (R08575, EC 2.2.1.2). Catalysed by transaldolase: fsa (CJD35_09790).
3) Sedoheptulose 7-phosphate + D-Glyceraldehyde 3-phosphate <=> D-Ribose 5-phosphate + D-Xylulose 5-phosphate (R01641, EC 2.2.1.1). Catalysed by transketolase: tkt.
4) D-Xylulose 5-phosphate <=> D-Ribulose 5-phosphate. D-Ribulose 5-phosphate <=> D-Xylulose 5-phosphate (R01529, EC 5.1.3.1). Catalysed by ribulose-phosphate 3-epimerase: CJD35_03840.
5) D-Ribulose 5-phosphate <=> D-Ribose 5-phosphate. D-Ribose 5-phosphate <=> D-Ribulose 5-phosphate (R01056, EC 5.3.1.6). Catalysed by ribose 5-phosphate isomerase B: rpiB (CJD35_14580).

Entner-Doudoroff pathway, glucose-6P => glyceraldehyde-3P + pyruvate (module M00008, complete in this genome):
1) beta-D-Glucose 6-phosphate => D-Glucono-1,5-lactone 6-phosphate. beta-D-Glucose 6-phosphate + NADP+ <=> D-Glucono-1,5-lactone 6-phosphate + NADPH + H+ (R02736, EC 1.1.1.363, 1.1.1.49). Catalysed by glucose-6-phosphate 1-dehydrogenase: zwf (CJD35_00485).
2) D-Glucono-1,5-lactone 6-phosphate => 6-Phospho-D-gluconate. D-Glucono-1,5-lactone 6-phosphate + H2O <=> 6-Phospho-D-gluconate (R02035, EC 3.1.1.31). Catalysed by 6-phosphogluconolactonase: pgl (CJD35_10840).
3) 6-Phospho-D-gluconate => 2-Dehydro-3-deoxy-6-phospho-D-gluconate. 6-Phospho-D-gluconate <=> 2-Dehydro-3-deoxy-6-phospho-D-gluconate + H2O (R02036, EC 4.2.1.12). Catalysed by phosphogluconate dehydratase: CJD35_00490.
4) 2-Dehydro-3-deoxy-6-phospho-D-gluconate <=> D-Glyceraldehyde 3-phosphate + Pyruvate (R05605, EC 4.1.2.14). Catalysed by 2-dehydro-3-deoxyphosphogluconate aldolase / (4S)-4-hydroxy-2-oxoglutarate aldolase: CJD35_00500.

Glycine cleavage system (module M00621, complete in this genome):
1) Glycine + Lipoylprotein <=> [Protein]-S8-aminomethyldihydrolipoyllysine + CO2 (R03425, EC 1.4.4.2). Catalysed by glycine cleavage system P protein (glycine dehydrogenase) subunit 1: CJD35_10505; glycine cleavage system P protein (glycine dehydrogenase) subunit 2: CJD35_10510.
2) [Protein]-S8-aminomethyldihydrolipoyllysine + Tetrahydrofolate <=> Dihydrolipoylprotein + 5,10-Methylenetetrahydrofolate + Ammonia (R04125, EC 2.1.2.10). Catalysed by glycine cleavage system T protein (aminomethyltransferase): CJD35_10495.
3) Dihydrolipoylprotein => Lipoylprotein. Dihydrolipoylprotein + NAD+ <=> Lipoylprotein + NADH + H+ (R03815, EC 1.8.1.4). Catalysed by dihydrolipoyl dehydrogenase: lpdA.
4) From the substrate of step 2: Glycine + Tetrahydrofolate => Ammonia + 5,10-Methylenetetrahydrofolate. Glycine + Tetrahydrofolate + NAD+ <=> 5,10-Methylenetetrahydrofolate + Ammonia + CO2 + NADH + H+ (R01221, EC 1.4.1.27). Catalysed by glycine cleavage system P protein (glycine dehydrogenase) subunit 1: CJD35_10505; glycine cleavage system P protein (glycine dehydrogenase) subunit 2: CJD35_10510; dihydrolipoyl dehydrogenase: lpdA; glycine cleavage system T protein (aminomethyltransferase): CJD35_10495; glycine cleavage system H protein: gcvH (CJD35_10500).

Serine biosynthesis, glycerate-3P => serine (module M00020, complete in this genome):
1) 3-Phospho-D-glycerate => 3-Phosphonooxypyruvate. 3-Phospho-D-glycerate + NAD+ <=> 3-Phosphonooxypyruvate + NADH + H+ (R01513, EC 1.1.1.95). Catalysed by D-3-phosphoglycerate dehydrogenase / 2-oxoglutarate reductase: CJD35_07120, CJD35_17110.
2) 3-Phosphonooxypyruvate => O-Phospho-L-serine. O-Phospho-L-serine + 2-Oxoglutarate <=> 3-Phosphonooxypyruvate + L-Glutamate (R04173, EC 2.6.1.52). Catalysed by phosphoserine aminotransferase: CJD35_07115.
3) O-Phospho-L-serine => L-Serine. O-Phospho-L-serine + H2O <=> L-Serine + Orthophosphate (R00582, EC 3.1.3.3). Catalysed by phosphoserine phosphatase: serB (CJD35_14720).

Propanoyl-CoA metabolism, propanoyl-CoA => succinyl-CoA (module M00741, complete in this genome):
1) Propanoyl-CoA => (S)-Methylmalonyl-CoA. ATP + Propanoyl-CoA + HCO3- <=> ADP + Orthophosphate + (S)-Methylmalonyl-CoA (R01859, EC 6.4.1.3). Catalysed by propionyl-CoA carboxylase alpha subunit: CJD35_12975; propionyl-CoA carboxylase beta subunit: CJD35_12955.
2) (S)-Methylmalonyl-CoA => (R)-Methylmalonyl-CoA. (R)-Methylmalonyl-CoA <=> (S)-Methylmalonyl-CoA (R02765, EC 5.1.99.1). Catalysed by methylmalonyl-CoA/ethylmalonyl-CoA epimerase: mce (CJD35_12960), CJD35_15615.
3) (R)-Methylmalonyl-CoA <=> Succinyl-CoA (R00833, EC 5.4.99.2). Catalysed by methylmalonyl-CoA mutase: CJD35_12965.

Cysteine biosynthesis, serine => cysteine (module M00021, complete in this genome):
1) L-Serine => O-Acetyl-L-serine. L-Serine + Acetyl-CoA <=> O-Acetyl-L-serine + CoA (R00586, EC 2.3.1.30). Catalysed by serine O-acetyltransferase: CJD35_00835.
2) O-Acetyl-L-serine + Hydrogen sulfide => L-Cysteine. O-Acetyl-L-serine + Hydrogen sulfide <=> L-Cysteine + Acetate (R00897, EC 2.5.1.47). Catalysed by cysteine synthase: cysK (CJD35_01800), CJD35_10385.

CAM (Crassulacean acid metabolism), light (module M00169, complete in this genome):
1) (S)-Malate <=> Pyruvate + CO2. (S)-Malate + NADP+ <=> Pyruvate + CO2 + NADPH + H+ (R00216, EC 1.1.1.40). Catalysed by malate dehydrogenase (oxaloacetate-decarboxylating)(NADP+): CJD35_05935, CJD35_14480.
2) Pyruvate => Phosphoenolpyruvate. ATP + Pyruvate + Orthophosphate <=> AMP + Phosphoenolpyruvate + Diphosphate (R00206, EC 2.7.9.1). Catalysed by pyruvate, orthophosphate dikinase: CJD35_12640.

Reductive pentose phosphate cycle (Calvin cycle) (module M00165, partly present):
1) CO2 + D-Ribulose 1,5-bisphosphate => 3-Phospho-D-glycerate. Reaction R00024. No gene is listed for this step.
2) 3-Phospho-D-glycerate <=> 3-Phospho-D-glyceroyl phosphate. Reaction R01512 (pgk), as in step 3 of module M00002.
3) 3-Phospho-D-glyceroyl phosphate <=> D-Glyceraldehyde 3-phosphate. Reaction R01061 (gap), as in step 2 of module M00002.
4) D-Glyceraldehyde 3-phosphate <=> Glycerone phosphate. Reaction R01015 (CJD35_01290), as in step 1 of module M00002.
5) D-Glyceraldehyde 3-phosphate + Glycerone phosphate <=> D-Fructose 1,6-bisphosphate. D-Fructose 1,6-bisphosphate <=> Glycerone phosphate + D-Glyceraldehyde 3-phosphate (R01068, EC 4.1.2.13). Catalysed by fructose-bisphosphate aldolase, class I: CJD35_13240.
6) D-Fructose 1,6-bisphosphate => D-Fructose 6-phosphate. D-Fructose 1,6-bisphosphate + H2O <=> D-Fructose 6-phosphate + Orthophosphate (R00762, EC 3.1.3.11). Catalysed by fructose-1,6-bisphosphatase I: CJD35_02935; fructose-1,6-bisphosphatase II / sedoheptulose-1,7-bisphosphatase: glpX (CJD35_02515).
7) D-Fructose 6-phosphate + D-Glyceraldehyde 3-phosphate <=> D-Erythrose 4-phosphate + D-Xylulose 5-phosphate. Reaction R01067 (tkt), as in step 1 of module M00007.
8) D-Erythrose 4-phosphate + Glycerone phosphate => Sedoheptulose 1,7-bisphosphate. Sedoheptulose 1,7-bisphosphate <=> Glycerone phosphate + D-Erythrose 4-phosphate (R01829, EC 4.1.2.13). Catalysed by fructose-bisphosphate aldolase, class I: CJD35_13240.
9) From the product of step 7: D-Erythrose 4-phosphate + D-Fructose 6-phosphate <=> Sedoheptulose 7-phosphate + D-Glyceraldehyde 3-phosphate. Reaction R08575 (fsa), as in step 2 of module M00007.
10) From the product of step 8: Sedoheptulose 1,7-bisphosphate => Sedoheptulose 7-phosphate. Sedoheptulose 1,7-bisphosphate + H2O <=> Sedoheptulose 7-phosphate + Orthophosphate (R01845, EC 3.1.3.11, 3.1.3.37). Catalysed by fructose-1,6-bisphosphatase II / sedoheptulose-1,7-bisphosphatase: glpX.
11) Sedoheptulose 7-phosphate + D-Glyceraldehyde 3-phosphate <=> D-Ribose 5-phosphate + D-Xylulose 5-phosphate. Reaction R01641 (tkt), as in step 3 of module M00007.
12) D-Ribose 5-phosphate <=> D-Ribulose 5-phosphate. Reaction R01056 (rpiB), as in step 5 of module M00007.
13) From the product of step 11: D-Xylulose 5-phosphate <=> D-Ribulose 5-phosphate. Reaction R01529 (CJD35_03840), as in step 4 of module M00007.
14) D-Ribulose 5-phosphate => D-Ribulose 1,5-bisphosphate. Reaction R01523. No gene is listed for this step.

Pentose phosphate pathway (Pentose phosphate cycle) (module M00004, partly present):
1) beta-D-Glucose 6-phosphate => D-Glucono-1,5-lactone 6-phosphate. Reaction R02736 (zwf), as in step 1 of module M00008. Alternatively: beta-D-Glucose 6-phosphate + NAD+ <=> D-Glucono-1,5-lactone 6-phosphate + NADH + H+ (R10907, EC 1.1.1.363). Catalysed by glucose-6-phosphate 1-dehydrogenase: zwf.
2) D-Glucono-1,5-lactone 6-phosphate => 6-Phospho-D-gluconate. Reaction R02035 (pgl), as in step 2 of module M00008.
3) 6-Phospho-D-gluconate => D-Ribulose 5-phosphate. Reaction R01528 or R10221. No gene is listed for this step.
4) D-Ribulose 5-phosphate <=> D-Xylulose 5-phosphate. Reaction R01529 (CJD35_03840), as in step 4 of module M00007.
5) From the product of step 3: D-Ribulose 5-phosphate <=> D-Ribose 5-phosphate. Reaction R01056 (rpiB), as in step 5 of module M00007.
6) D-Ribose 5-phosphate + D-Xylulose 5-phosphate <=> Sedoheptulose 7-phosphate + D-Glyceraldehyde 3-phosphate. Reaction R01641 (tkt), as in step 3 of module M00007.
7) Sedoheptulose 7-phosphate + D-Glyceraldehyde 3-phosphate <=> D-Erythrose 4-phosphate + D-Fructose 6-phosphate. Reaction R08575 (fsa), as in step 2 of module M00007.
8) D-Erythrose 4-phosphate + D-Xylulose 5-phosphate <=> D-Fructose 6-phosphate + D-Glyceraldehyde 3-phosphate. Reaction R01067 (tkt), as in step 1 of module M00007.
9) D-Fructose 6-phosphate <=> alpha-D-Glucose 6-phosphate. alpha-D-Glucose 6-phosphate <=> D-Fructose 6-phosphate (R13199, EC 5.3.1.9). Catalysed by glucose-6-phosphate isomerase: CJD35_12935.
10) alpha-D-Glucose 6-phosphate <=> beta-D-Glucose 6-phosphate (R02739, EC 5.3.1.9). Catalysed by glucose-6-phosphate isomerase: CJD35_12935.

Ethylmalonyl pathway (module M00373, partly present):
1) Acetyl-CoA <=> Acetoacetyl-CoA. 2 Acetyl-CoA <=> CoA + Acetoacetyl-CoA (R00238, EC 2.3.1.16, 2.3.1.9). Catalysed by acetyl-CoA C-acetyltransferase: CJD35_06350, CJD35_06375, CJD35_06890, CJD35_10860, CJD35_12995, CJD35_15555, CJD35_17630, CJD35_17645.
2) Acetoacetyl-CoA <=> (R)-3-Hydroxybutanoyl-CoA. (R)-3-Hydroxybutanoyl-CoA + NADP+ <=> Acetoacetyl-CoA + NADPH + H+ (R01977, EC 1.1.1.36). Catalysed by acetoacetyl-CoA reductase: CJD35_01750.
3) (R)-3-Hydroxybutanoyl-CoA <=> Crotonoyl-CoA. Reaction R03027. No gene is listed for this step.
4) Crotonoyl-CoA => (2S)-Ethylmalonyl-CoA. Reaction R09291. No gene is listed for this step.
5) (2S)-Ethylmalonyl-CoA <=> (2R)-Ethylmalonyl-CoA (R09979, EC 5.1.99.1). Catalysed by methylmalonyl-CoA/ethylmalonyl-CoA epimerase: mce, CJD35_15615.
6) (2R)-Ethylmalonyl-CoA => (2S)-Methylsuccinyl-CoA. Reaction R09292. No gene is listed for this step.
7) (2S)-Methylsuccinyl-CoA => 2-Methylfumaryl-CoA. Reaction R09293. No gene is listed for this step.
8) 2-Methylfumaryl-CoA <=> L-erythro-3-Methylmalyl-CoA. Reaction R05076. No gene is listed for this step.
9) L-erythro-3-Methylmalyl-CoA <=> Propanoyl-CoA + Glyoxylate. Reaction R00934. No gene is listed for this step.
10) Glyoxylate <=> L-Malyl-CoA. Reaction R00473. No gene is listed for this step.
11) L-Malyl-CoA => (S)-Malate. Reaction R10612 (CJD35_07870), as in step 5 of module M00012.
12) From the product of step 9: Propanoyl-CoA => (S)-Methylmalonyl-CoA. Reaction R01859 (CJD35_12975, CJD35_12955), as in step 1 of module M00741.
13) (S)-Methylmalonyl-CoA => (R)-Methylmalonyl-CoA. Reaction R02765 (mce, CJD35_15615), as in step 2 of module M00741.
14) (R)-Methylmalonyl-CoA => Succinyl-CoA. Reaction R00833 (CJD35_12965), as in step 3 of module M00741.

Formaldehyde assimilation, serine pathway (module M00346, partly present):
1) Glycine => L-Serine. 5,10-Methylenetetrahydrofolate + Glycine + H2O <=> Tetrahydrofolate + L-Serine (R00945, EC 2.1.2.1). Catalysed by glycine hydroxymethyltransferase: glyA (CJD35_14585).
2) L-Serine => Hydroxypyruvate. Reaction R00588. No gene is listed for this step.
3) Hydroxypyruvate => D-Glycerate. Reaction R01388. No gene is listed for this step.
4) D-Glycerate => 2-Phospho-D-glycerate. D-Glycerate + ATP <=> 2-Phospho-D-glycerate + ADP (R08572, EC 2.7.1.165). Catalysed by glycerate 2-kinase: CJD35_19520.
5) 2-Phospho-D-glycerate <=> Phosphoenolpyruvate. Reaction R00658 (CJD35_14815), as in step 5 of module M00002.
6) Phosphoenolpyruvate => Oxaloacetate. Orthophosphate + Oxaloacetate <=> H2O + Phosphoenolpyruvate + CO2 (R00345, EC 4.1.1.31). Catalysed by phosphoenolpyruvate carboxylase: CJD35_03410.
7) Oxaloacetate <=> (S)-Malate. Reaction R00342 (mdh), as in step 10 of module M00009.
8) (S)-Malate => L-Malyl-CoA. Reaction R01256. No gene is listed for this step.
9) L-Malyl-CoA <=> Glyoxylate. Reaction R00473. No gene is listed for this step.
10) Glyoxylate => Glycine. Reaction R00588. No gene is listed for this step.

Further reactions:
- Acetyl-CoA => Malonyl-CoA. ATP + Acetyl-CoA + HCO3- <=> ADP + Orthophosphate + Malonyl-CoA (R00742, EC 6.4.1.2). Catalysed by acetyl-CoA carboxylase, biotin carboxylase subunit: CJD35_06255, accC (CJD35_09020); acetyl-CoA carboxylase carboxyl transferase subunit alpha: CJD35_01440; acetyl-CoA carboxylase carboxyl transferase subunit beta: CJD35_12325; acetyl-CoA carboxylase biotin carboxyl carrier protein: CJD35_06250, CJD35_06405, accB (CJD35_09025).
- 3-Hydroxypropionyl-CoA => Propenoyl-CoA. 3-Hydroxypropionyl-CoA <=> Propenoyl-CoA + H2O (R03045, EC 4.2.1.17). Catalysed by 3-hydroxyacyl-CoA dehydrogenase / enoyl-CoA hydratase / 3-hydroxybutyryl-CoA epimerase: CJD35_10855, CJD35_15550.
- Crotonoyl-CoA <=> (S)-3-Hydroxybutanoyl-CoA. (S)-3-Hydroxybutanoyl-CoA <=> Crotonoyl-CoA + H2O (R03026, EC 4.2.1.17). Catalysed by 3-hydroxyacyl-CoA dehydrogenase / enoyl-CoA hydratase / 3-hydroxybutyryl-CoA epimerase: CJD35_10855, CJD35_15550.
- (S)-3-Hydroxybutanoyl-CoA <=> Acetoacetyl-CoA. (S)-3-Hydroxybutanoyl-CoA + NAD+ <=> Acetoacetyl-CoA + NADH + H+ (R01975, EC 1.1.1.35). Catalysed by 3-hydroxyacyl-CoA dehydrogenase / enoyl-CoA hydratase / 3-hydroxybutyryl-CoA epimerase: CJD35_10855, CJD35_15550; 3-hydroxyacyl-CoA dehydrogenase: CJD35_06825.
- alpha-D-Glucose => alpha-D-Glucose 6-phosphate. ATP + alpha-D-Glucose <=> ADP + alpha-D-Glucose 6-phosphate (R01786, EC 2.7.1.2). Catalysed by glucokinase: glk (CJD35_00495).
- Hydrogen peroxide => Oxygen. 2 Hydrogen peroxide <=> Oxygen + 2 H2O (R00009, EC 1.11.1.6). Catalysed by catalase: CJD35_02530.
- D-Glycerate => 3-Phospho-D-glycerate. ATP + D-Glycerate <=> ADP + 3-Phospho-D-glycerate (R01514, EC 2.7.1.31). Catalysed by D-glycerate 3-kinase: CJD35_14925.
- 5,10-Methylenetetrahydromethanopterin => 5-Methyl-5,6,7,8-tetrahydromethanopterin. 5,10-Methylenetetrahydromethanopterin + Reduced coenzyme F420 <=> 5-Methyl-5,6,7,8-tetrahydromethanopterin + Coenzyme F420 (R04464, EC 1.5.98.2). Catalysed by 5,10-methylenetetrahydromethanopterin reductase: CJD35_15390, CJD35_15495.
- Acetate => Acetyl-CoA. ATP + Acetate + CoA <=> AMP + Diphosphate + Acetyl-CoA (R00235, EC 6.2.1.1). Catalysed by acetyl-CoA synthetase: acs (CJD35_03650).
- 10-Formyltetrahydrofolate => 5,10-Methenyltetrahydrofolate. 5,10-Methenyltetrahydrofolate + H2O <=> 10-Formyltetrahydrofolate + H+ (R01655, EC 3.5.4.9). Catalysed by methylenetetrahydrofolate dehydrogenase (NADP+) / methenyltetrahydrofolate cyclohydrolase: CJD35_07555, CJD35_16390.
- 5,10-Methenyltetrahydrofolate => 5,10-Methylenetetrahydrofolate. 5,10-Methylenetetrahydrofolate + NADP+ <=> 5,10-Methenyltetrahydrofolate + NADPH (R01220, EC 1.5.1.5). Catalysed by methylenetetrahydrofolate dehydrogenase (NADP+) / methenyltetrahydrofolate cyclohydrolase: CJD35_07555, CJD35_16390.
- 5,10-Methylenetetrahydrofolate => 5-Methyltetrahydrofolate. 5-Methyltetrahydrofolate + NAD+ <=> 5,10-Methylenetetrahydrofolate + NADH + H+ (R07168, EC 1.5.1.54). Catalysed by methylenetetrahydrofolate reductase (NADH): metF (CJD35_09400), CJD35_16380.
- 3-Oxopropanoate => Acetyl-CoA. 3-Oxopropanoate + CoA + NAD+ <=> Acetyl-CoA + CO2 + NADH + H+ (R00705, EC 1.2.1.18, 1.2.1.27). Catalysed by malonate-semialdehyde dehydrogenase (acetylating) / methylmalonate-semialdehyde dehydrogenase: mmsA (CJD35_10920).
- 3-Oxopropanoate => Acetyl-CoA. 3-Oxopropanoate + CoA + NADP+ <=> Acetyl-CoA + CO2 + NADPH + H+ (R00706, EC 1.2.1.18). Catalysed by malonate-semialdehyde dehydrogenase (acetylating) / methylmalonate-semialdehyde dehydrogenase: mmsA.
- 2-Dehydro-3-deoxy-D-gluconate => 2-Dehydro-3-deoxy-6-phospho-D-gluconate. ATP + 2-Dehydro-3-deoxy-D-gluconate <=> ADP + 2-Dehydro-3-deoxy-6-phospho-D-gluconate (R01541, EC 2.7.1.45). Catalysed by 2-dehydro-3-deoxygluconokinase: CJD35_00805.
- Oxaloacetate => Phosphoenolpyruvate. ATP + Oxaloacetate <=> ADP + Phosphoenolpyruvate + CO2 (R00341, EC 4.1.1.49). Catalysed by phosphoenolpyruvate carboxykinase (ATP): CJD35_07830.
- D-Ribose 5-phosphate <=> 5-Phospho-alpha-D-ribose 1-diphosphate. ATP + D-Ribose 5-phosphate <=> AMP + 5-Phospho-alpha-D-ribose 1-diphosphate (R01049, EC 2.7.6.1). Catalysed by ribose-phosphate pyrophosphokinase: CJD35_03720.
- Pyruvate => Acetyl-CoA. Pyruvate + CoA + NAD+ <=> Acetyl-CoA + CO2 + NADH + H+ (R00209, EC 1.2.1.104). Catalysed by pyruvate dehydrogenase E1 component subunit alpha: pdhA (CJD35_14805), pdhA (CJD35_19890); pyruvate dehydrogenase E1 component subunit beta: CJD35_14800, CJD35_19885; dihydrolipoyl dehydrogenase: lpdA; pyruvate dehydrogenase E2 component (dihydrolipoyllysine-residue acetyltransferase): CJD35_13420, CJD35_19880.
- (S)-3-Hydroxybutanoyl-CoA <=> Acetoacetyl-CoA. (S)-3-Hydroxybutanoyl-CoA + NADP+ <=> Acetoacetyl-CoA + NADPH + H+ (R01976, EC 1.1.1.157). Catalysed by 3-hydroxybutyryl-CoA dehydrogenase: CJD35_04705, CJD35_06265.
- 2-Oxoglutarate => Succinyl-CoA. 2-Oxoglutarate + CoA + NAD+ <=> Succinyl-CoA + CO2 + NADH + H+ (R08549, EC 1.2.1.105). Catalysed by 2-oxoglutarate dehydrogenase E1 component: CJD35_01600; dihydrolipoyl dehydrogenase: lpdA; 2-oxoglutarate dehydrogenase E2 component (dihydrolipoamide succinyltransferase): CJD35_01595.
- alpha-D-Glucose 6-phosphate <=> beta-D-Fructose 6-phosphate (R02740, EC 5.3.1.9). Catalysed by glucose-6-phosphate isomerase: CJD35_12935.
- L-Serine => Ammonia + Pyruvate. L-Serine <=> Pyruvate + Ammonia (R00220, EC 4.3.1.19). Catalysed by threonine dehydratase: CJD35_11310, CJD35_11800, CJD35_12185.
- Formate => CO2. Formate + NAD+ <=> H+ + CO2 + NADH (R00519, EC 1.17.1.9). Catalysed by formate dehydrogenase major subunit: CJD35_07725; formate dehydrogenase iron-sulfur subunit: CJD35_07720; formate dehydrogenase subunit delta: CJD35_07730; formate dehydrogenase subunit gamma: CJD35_07715.
- Formaldehyde => Formate. S-Formylglutathione + H2O <=> Formate + Glutathione (R00527, EC 3.1.2.12). Catalysed by S-formylglutathione hydrolase: fghA (CJD35_01330).
- Formaldehyde => Formate. Formaldehyde + NAD+ + H2O <=> Formate + NADH + H+ (R00604, EC 1.2.1.46). Catalysed by glutathione-independent formaldehyde dehydrogenase: CJD35_12510, CJD35_18195, CJD35_21310.
- Formaldehyde => Formate. S-(Hydroxymethyl)glutathione + NAD+ <=> S-Formylglutathione + NADH + H+ (R06983, EC 1.1.1.284). Catalysed by S-(hydroxymethyl)glutathione dehydrogenase / alcohol dehydrogenase: CJD35_01340, CJD35_12525, CJD35_18215, CJD35_21330.
- D-Glucono-1,5-lactone => D-Gluconic acid. D-Glucono-1,5-lactone + H2O <=> D-Gluconic acid (R01519, EC 3.1.1.17). Catalysed by gluconolactonase: CJD35_15945.

Modules complete in this genome:
- Serine biosynthesis, glycerate-3P => serine (M00020)
- Cysteine biosynthesis, serine => cysteine (M00021)
- Citrate cycle, first carbon oxidation, oxaloacetate => 2-oxoglutarate (M00010)
- Citrate cycle, second carbon oxidation, 2-oxoglutarate => oxaloacetate (M00011)
- Glyoxylate cycle (M00012)
- Glycolysis, core module involving three-carbon compounds (M00002)
- PRPP biosynthesis, ribose-5P => PRPP (M00005)
- Pentose phosphate pathway, non-oxidative phase, fructose-6P => ribose-5P (M00007)
- Entner-Doudoroff pathway, glucose-6P => glyceraldehyde-3P + pyruvate (M00008)
- Citrate cycle (TCA cycle, Krebs cycle) (M00009)
- Propanoyl-CoA metabolism, propanoyl-CoA => succinyl-CoA (M00741)
- Glycine cleavage system (M00621)
- CAM (Crassulacean acid metabolism), dark (M00168)
- Pyruvate oxidation, pyruvate => acetyl-CoA (M00307)
- CAM (Crassulacean acid metabolism), light (M00169)
- Methylcitrate cycle (M00982)
